Dioxin degradation in Maricaulis maris (strain MCS10)
Subsystem of Path2Models BMID000000141864, a genome-scale metabolic model of Maricaulis maris (strain MCS10). It holds 8 reactions and 5 genes.
The model assigns no subsystems; reactions are grouped by the KEGG pathway of their KEGG reaction, so a group may be only a fragment of its pathway. Arrows are two-way because the pipeline did not curate directions.

1. biphenyl,NADH2:oxygen oxidoreductase (2,3-hydroxylating) (MNXR6788_i), EC 1.14.12.18
   H(+) + NADH(2-) + biphenyl + dioxygen <=> (1S,2R)-3-phenylcyclohexa-3,5-diene-1,2-diol + NAD(+)  (intracellular)
   Genes: Mmar10_1520

2. biphenyl,NADH:oxygen oxidoreductase (2,3-hydroxylating) (MNXR15995_i), EC 1.14.12.18
   H(+) + biphenyl + dioxygen + NADPH <=> (1S,2R)-3-phenylcyclohexa-3,5-diene-1,2-diol + NADP(+)  (intracellular)
   Genes: Mmar10_1520

3. R05262 (MNXR15994_i), EC 1.14.12.18
   H(+) + dioxygen + NADPH + 4-chlorobiphenyl <=> NADP(+) + (1S,2R)-3-(4-chlorophenyl)cyclohexa-3,5-diene-1,2-diol  (intracellular)
   Genes: Mmar10_1520

4. biphenyl,NADH:oxygen oxidoreductase (2,3-hydroxylating) (MNXR15993_i), EC 1.14.12.18
   H(+) + NADH(2-) + dioxygen + 4-chlorobiphenyl <=> (1S,2R)-3-(4-chlorophenyl)cyclohexa-3,5-diene-1,2-diol + NAD(+)  (intracellular)
   Genes: Mmar10_1520

5. acetaldehyde:NAD+ oxidoreductase (CoA-acetylating) (MNXR353_i), EC 1.2.1.10
   H(+) + NADH(2-) + acetyl-CoA(4-) <=> CoA + acetaldehyde + NAD(+)  (intracellular)
   Genes: MetaCyc_GHNB_1668_MONOMER

6. 4-hydroxy-2-oxopentanoate pyruvate-lyase (acetaldehyde-forming) (MNXR2997_i), EC 4.1.3.39
   pyruvate + acetaldehyde <=> 4-hydroxy-2-oxopentanoate  (intracellular)

7. R02601 (MNXR3976_i), EC 4.2.1.-, 4.2.1.80
   H2O + 2-Hydroxy-2,4-pentadienoate <=> 4-hydroxy-2-oxopentanoate  (intracellular)
   Genes: Mmar10_0237 or MetaCyc_GHNB_243_MONOMER or MetaCyc_GHNB_268_MONOMER

8. 4-Oxalocrotonate carboxy-lyase (MNXR59375_i), EC 4.1.1.77
   H(+) + (3E)-2-oxohex-3-enedioate <=> CO(2) + 2-Hydroxy-2,4-pentadienoate  (intracellular)

Genes: Mmar10_0237, MetaCyc_GHNB_243_MONOMER, MetaCyc_GHNB_268_MONOMER, Mmar10_1520, MetaCyc_GHNB_1668_MONOMER